A KEGG organism pathway
Organism: Campylobacter jejuni RM1221 (Prokaryotes > Bacteria > Campylobacterota > Campylobacter)
The steps and any description are KEGG's general ones. This genome's genes are matched to them by orthology.

Reaction sequence 1:
1) Acetyl-CoA <=> Acetyl phosphate. Acetyl-CoA + Orthophosphate <=> CoA + Acetyl phosphate (R00230, EC 2.3.1.8). Catalysed by phosphate acetyltransferase: pta (CJE0787).
2) Acetyl phosphate <=> Acetate. ATP + Acetate <=> ADP + Acetyl phosphate (R00315, EC 2.7.2.1). Catalysed by acetate kinase: ackA (CJE0788).

Further reactions:
Pyruvate <=> Acetyl-CoA. 2 Reduced ferredoxin + Acetyl-CoA + CO2 + 2 H+ <=> 2 Oxidized ferredoxin + Pyruvate + CoA (R01196, EC 1.2.7.1, 1.2.7.11). Catalysed by 2-oxoglutarate/2-oxoacid ferredoxin oxidoreductase subunit alpha: oorA (CJE0640); 2-oxoglutarate/2-oxoacid ferredoxin oxidoreductase subunit beta: oorB (CJE0641); pyruvate-ferredoxin/flavodoxin oxidoreductase: CJE1649.
Pyruvate <=> Acetyl-CoA. Pyruvate + CoA + Oxidized flavodoxin <=> Acetyl-CoA + CO2 + Reduced flavodoxin (R10866, EC 1.2.8.1). Catalysed by pyruvate-ferredoxin/flavodoxin oxidoreductase: CJE1649.
(S)-Malate <=> Pyruvate + CO2. (S)-Malate + NADP+ <=> Pyruvate + CO2 + NADPH + H+ (R00216, EC 1.1.1.40). Catalysed by malate dehydrogenase (oxaloacetate-decarboxylating)(NADP+): CJE1479.
Oxaloacetate <=> (S)-Malate. (S)-Malate + NAD+ <=> Oxaloacetate + NADH + H+ (R00342, EC 1.1.1.37). Catalysed by malate dehydrogenase: mdh (CJE0636).
Phosphoenolpyruvate => Pyruvate. ATP + Pyruvate <=> ADP + Phosphoenolpyruvate (R00200, EC 2.7.1.40). Catalysed by pyruvate kinase: pyk (CJE0441).
Acetate <=> Acetyl adenylate. ATP + Acetate <=> Diphosphate + Acetyl adenylate (R00316, EC 6.2.1.1). Catalysed by acetyl-CoA synthetase: acs (CJE1708).
Acetyl adenylate <=> Acetyl-CoA. Acetyl adenylate + CoA <=> AMP + Acetyl-CoA (R00236, EC 6.2.1.1). Catalysed by acetyl-CoA synthetase: acs.
Pyruvate => Oxaloacetate. ATP + Pyruvate + HCO3- <=> ADP + Orthophosphate + Oxaloacetate (R00344, EC 6.4.1.1). Catalysed by pyruvate carboxylase subunit A: accC-1 (CJE1181); pyruvate carboxylase subunit B: CJE1011.
Acetyl-CoA => Malonyl-CoA. ATP + Acetyl-CoA + HCO3- <=> ADP + Orthophosphate + Malonyl-CoA (R00742, EC 6.4.1.2). Catalysed by acetyl-CoA carboxylase, biotin carboxylase subunit: accC-2 (CJE1482); acetyl-CoA carboxylase carboxyl transferase subunit alpha: accA (CJE0495); acetyl-CoA carboxylase carboxyl transferase subunit beta: accD (CJE0122); acetyl-CoA carboxylase biotin carboxyl carrier protein: accB (CJE1483).
Acetyl-CoA => alpha-Isopropylmalate. alpha-Isopropylmalate + CoA <=> Acetyl-CoA + 3-Methyl-2-oxobutanoic acid + H2O (R01213, EC 2.3.3.13). Catalysed by 2-isopropylmalate synthase: leuA (CJE1889), CJE0648.
(R)-Lactate => Pyruvate. (R)-Lactate + Acceptor <=> Pyruvate + Reduced acceptor (R00297, EC 1.1.99.6). Catalysed by D-lactate dehydrogenase: CJE1756.
Oxaloacetate <=> Phosphoenolpyruvate. ATP + Oxaloacetate <=> ADP + Phosphoenolpyruvate + CO2 (R00341, EC 4.1.1.49). Catalysed by phosphoenolpyruvate carboxykinase (ATP): pckA (CJE1010).
Phosphoenolpyruvate => Pyruvate. Nucleoside triphosphate + Pyruvate <=> NDP + Phosphoenolpyruvate (R02320, EC 2.7.1.40). Catalysed by pyruvate kinase: pyk.
(S)-Malate <=> Fumarate. (S)-Malate <=> Fumarate + H2O (R01082, EC 4.2.1.2). Catalysed by fumarate hydratase, class II: fumC (CJE1556).
Fumarate => Succinate. Quinone + Succinate <=> Hydroquinone + Fumarate (R02164, EC 1.3.5.1). Catalysed by succinate dehydrogenase flavoprotein subunit: frdA (CJE0458); succinate dehydrogenase iron-sulfur subunit: frdB (CJE0459); succinate dehydrogenase subunit C: frdC (CJE0457).
(S)-Malate <=> Oxaloacetate. (S)-Malate + FAD <=> Oxaloacetate + FADH2 (R01257, EC 1.1.5.4). Catalysed by malate dehydrogenase (quinone): CJE0442.
(S)-Lactate <=> Pyruvate. (S)-Lactate + NAD+ <=> Pyruvate + NADH + H+ (R00703, EC 1.1.1.27). Catalysed by L-lactate dehydrogenase: ldh (CJE1301).
Ethanol <=> Acetaldehyde. Ethanol + NADP+ <=> Acetaldehyde + NADPH + H+ (R00746, EC 1.1.1.2). Catalysed by alcohol dehydrogenase (NADP+): CJE1719.
(R)-S-Lactoylglutathione => (R)-Lactate. (R)-S-Lactoylglutathione + H2O <=> Glutathione + (R)-Lactate (R01736, EC 3.1.2.6). Catalysed by hydroxyacylglutathione hydrolase: CJE0900.
Methylglyoxal => Pyruvate. Methylglyoxal + NAD+ + H2O <=> Pyruvate + NADH + H+ (R00203, EC 1.2.1.22). Catalysed by lactaldehyde dehydrogenase / glycolaldehyde dehydrogenase: aldA (CJE0539).
(S)-Lactaldehyde => (S)-Lactate. (S)-Lactaldehyde + NAD+ + H2O <=> (S)-Lactate + NADH + H+ (R01446, EC 1.2.1.22). Catalysed by lactaldehyde dehydrogenase / glycolaldehyde dehydrogenase: aldA.

Compounds on the reference map, across all species:
Pyruvate; Acetyl-CoA; Acetate; Oxaloacetate; Succinate; Formate; Thiamin diphosphate; Phosphoenolpyruvate; Malonyl-CoA; Acetaldehyde; Fumarate; (S)-Malate; (S)-Lactate; Acetyl phosphate; (R)-Lactate; Acetoacetyl-CoA; (S)-Lactaldehyde; Ethanol; Methylglyoxal; (R)-Lactaldehyde; (R)-2-Hydroxybutane-1,2,4-tricarboxylate; (R)-2-Ethylmalate; alpha-Isopropylmalate; Acetylenedicarboxylate; (R)-S-Lactoylglutathione; 2-Hydroxyethylenedicarboxylate; 2-(alpha-Hydroxyethyl)thiamine diphosphate; Acetyl adenylate; 2-Propylmalate; Enzyme N6-(lipoyl)lysine; Enzyme N6-(dihydrolipoyl)lysine; [Dihydrolipoyllysine-residue acetyltransferase] S-acetyldihydrolipoyllysine

The pathway described above: Pyruvate metabolism - Campylobacter jejuni RM1221
KEGG pathway cjr00620
Class: Metabolism > Carbohydrate metabolism

Modules complete in this genome:
Phosphate acetyltransferase-acetate kinase pathway, acetyl-CoA => acetate (M00579)
Pyruvate oxidation, pyruvate => acetyl-CoA (M00307)

Related pathways:
Glycolysis / Gluconeogenesis; Citrate cycle (TCA cycle); Fatty acid biosynthesis; Alanine, aspartate and glutamate metabolism; Glycine, serine and threonine metabolism; Valine, leucine and isoleucine biosynthesis; Lysine biosynthesis; Glyoxylate and dicarboxylate metabolism; Propanoate metabolism; Butanoate metabolism; Nicotinate and nicotinamide metabolism
